KBase model GCF_001013905.1: Streptomycin biosynthesis
Organism: Streptomyces leeuwenhoekii
7 reactions and 10 genes.
The model file names no subsystems; reactions are grouped by the subsystem or pathway that their identifiers have in BiGG, VMH, KEGG or MetaCyc, so a group may be only a fragment of its pathway.

1. dTTP:alpha-D-glucose-1-phosphate thymidylyltransferase (rxn01675_c0), EC 2.7.7.24
   Glucose-1-phosphate + TTP <-> PPi + dTDPglucose  (cytosol)
   Genes: ABM27_RS06000

2. dTDPglucose 4,6-hydro-lyase (rxn01997_c0), EC 4.2.1.46
   dTDPglucose -> H2O + dTDP-4-oxo-6-deoxy-D-glucose  (cytosol)
   Genes: ABM27_RS03795 and ABM27_RS06010

3. dTDP-4-dehydro-6-deoxy-D-glucose 3,5-epimerase (rxn02000_c0), EC 5.1.3.13
   dTDP-4-oxo-6-deoxy-D-glucose <-> dTDP-4-oxo-L-rhamnose  (cytosol)
   Genes: ABM27_RS05830

4. dTDP-6-deoxy-L-mannose:NADP+ 4-oxidoreductase (rxn02003_c0), EC 1.1.1.133
   NADPH + H+ + dTDP-4-oxo-L-rhamnose -> NADP + dTDP-rhamnose  (cytosol)

5. 1D-myo-Inositol 3-phosphate phosphohydrolase (rxn00883_c0), EC 3.1.3.25
   H2O + Inositol 3-phosphate -> Phosphate + L-Inositol  (cytosol)
   Genes: ABM27_RS10260

6. myo-Inositol:NAD+ 2-oxidoreductase (rxn00879_c0), EC 1.1.1.18
   NAD + L-Inositol <-> NADH + H+ + 2-Inosose  (cytosol)
   Genes: ABM27_RS31675 and ABM27_RS06375 and ABM27_RS33430 and ABM27_RS05545

7. ATP:D-glucose 6-phosphotransferase (rxn00216_c0), EC 2.7.1.1, 2.7.1.2
   ATP + D-Glucose <-> ADP + H+ + D-glucose-6-phosphate  (cytosol)
   Genes: ABM27_RS26255